De Novo Triacylglycerol Biosynthesis TG(8:0/a-13:0/i-21:0) (SMP0102916, PW103956)

Organism: Mus musculus
Category: Metabolite Pathway / Metabolic
Propagated by homology from SMP0037398

Summary:
A triglyceride (TG, triacylglycerol, TAG, or triacylglyceride) is an ester derived from glycerol and three fatty acids. Triglycerides are the main constituents of body fat in humans and other animals, as well as vegetable fat. They are also present in the blood to enable the bidirectional transference of adipose fat and blood glucose from the liver, and are a major component of human skin oils (Wikipedia). De novo biosynthesis of triglycerides is also known as the phosphatidic acid pathway, and it is mainly associated with the liver and adipose tissue. All membrane-localized enzymes are coloured dark green in the image. First, dihydroxyacetone phosphate (or glycerone phosphate) from glycolysis is used by the cytosolic enzyme glycerol-3-phosphate dehydrogenase [NAD(+)] to synthesize sn-glycerol 3-phosphate. Second, the mitochondrial outer membrane enzyme glycerol-3-phosphate acyltransferase esterifies an acyl-group to the sn-1 position of sn-glycerol 3-phosphate to form 1-acyl-sn-glycerol 3-phosphate (lysophosphatidic acid or LPA). The next three steps are localized to the endoplasmic reticulum membrane. The enzyme 1-acyl-sn-glycerol-3-phosphate acyltransferase converts LPA into phosphatidic acid (1,2-diacyl-sn-glycerol 3-phosphate) by esterifying an acyl-group to the sn-2 position of the glycerol backbone. Next, magnesium-dependent phosphatidate phosphatase catalyzes the conversion of phosphatidic acid into diacylglycerol. Last, the enzyme diacylglycerol O-acyltransferase synthesizes triacylglycerol from diacylglycerol and a fatty acyl-CoA.

Reactions and transport:
1. NADH + Dihydroxyacetone phosphate + Hydrogen Ion => NAD + Glycerol 3-phosphate; catalyst: Glycerol-3-phosphate dehydrogenase [NAD(+)], cytoplasmic (Gpd1)
2. Octanoyl-CoA + Glycerol 3-phosphate => Coenzyme A + LPA(8:0/0:0); catalyst: Glycerol-3-phosphate acyltransferase 1, mitochondrial (Gpam)
3. Transport: LPA(8:0/0:0) [Mitochondrial Outer Membrane] => LPA(8:0/0:0) [Endoplasmic Reticulum Membrane]
4. LPA(8:0/0:0) + Anteisotridecanoyl-CoA => Coenzyme A + PA(8:0/a-13:0); catalyst: 1-acyl-sn-glycerol-3-phosphate acyltransferase beta (Agpat2)
5. Water + PA(8:0/a-13:0) => DG(8:0/a-13:0/0:0) + Phosphate; catalyst: Phosphatidate phosphatase LPIN1 (Lpin1)
6. Isoheneicosanoyl-CoA + DG(8:0/a-13:0/0:0) => Coenzyme A + TG(8:0/a-13:0/i-21:0); catalyst: Diacylglycerol O-acyltransferase 1 (Dgat1)

Linked pathways:
Glycolysis via Dihydroxyacetone phosphate

Proteins:
Diacylglycerol O-acyltransferase 1 (Dgat1, Q9Z2A7); Glycerol-3-phosphate acyltransferase 1, mitochondrial (Gpam, Q61586); Phosphatidate phosphatase LPIN1 (Lpin1, Q91ZP3); 1-acyl-sn-glycerol-3-phosphate acyltransferase beta (Agpat2, Q8K3K7); Glycerol-3-phosphate dehydrogenase [NAD(+)], cytoplasmic (Gpd1, P13707)

Metabolites:
Anteisotridecanoyl-CoA; Coenzyme A; DG(8:0/a-13:0/0:0); Dihydroxyacetone phosphate; Glycerol 3-phosphate; Hydrogen Ion; Isoheneicosanoyl-CoA; LPA(8:0/0:0); NAD; NADH; Octanoyl-CoA; PA(8:0/a-13:0); Phosphate; TG(8:0/a-13:0/i-21:0); Water

References:
PMID 8944226, PMID 3027100, PMID 3755721, PMID 3015943, PMID 11792863, PMID 11138012, PMID 16141072